Methane metabolism in Limosilactobacillus reuteri
Subsystem of 1598.1606 (emmamglass/ProbioticsAndWomensHealth), a genome-scale metabolic model of Limosilactobacillus reuteri. It holds 3 reactions and 3 genes.
The model file names no subsystems; reactions are grouped by the subsystem or pathway that their identifiers have in BiGG, VMH, KEGG or MetaCyc, so a group may be only a fragment of its pathway.
The model names genes by KEGG entries, such as lre:Lreu_0455. These are probably homologs, not this organism's own genes.

- H4MPT + L-Serine <-> 5,10-Methylenetetrahydromethanopterin + H2O + Glycine in the cytosol. 5,10-methylenetetrahydromethanopterin:glycine hydroxymethyltransferase (EC 2.1.2.-, 2.1.2.1), encoded by lre:Lreu_0455.
- Glycerone-phosphate + Glyceraldehyde3-phosphate <-> D-fructose-1,6-bisphosphate in the cytosol. Fructose-Bisphosphate Aldolase, Putative (EC 4.1.2.13), encoded by lru:HMPREF0538_21419.
- 7,8-didemethyl-8-hydroxy-5-deazariboflavin + lactyl-(2)-diphospho-(5')-guanosine -> 10-[(2S,3S,4R)-5-{[(1S)-1-carboxylatoethyl phosphonato]oxy}-2,3,4-trihydroxypentyl]-8-hydroxy- 2,4-dioxo-2H,3H,4H,10H-pyrimido[4,5-b]quinolin-3-ide + H+ + GMP in the cytosol. (2S)-Lactyl-2-Diphospho-5'-Guanosine:7,8-Didemethyl-8-Hydroxy-5-Deazariboflavin Lactylphosphotransferase (EC 2.7.8.28), encoded by gah:GAH_01892.